AGORA2 Escherichia coli O104 H4 str Ec11 9990: Fluorobenzoate degradation
Organism: Escherichia coli O104 H4 str Ec11 9990
3 reactions and 1 gene.

- 3-Fluorocyclohexadiene-cis,cis-1,2-diol-1-carboxylate + NAD+ -> 3-Fluorocatechol + CO2 + NADH in the cytosol. 3-fluorocyclohexadiene-cis,cis-1,2-diol-1-carboxylate:NAD+oxidoreductase (decarboxylating), encoded by WP_000347664.1.
- 4-Fluorocyclohexadiene-cis,cis-1,2-diol-1-carboxylate + NAD+ <-> 4-Fluorocatechol + CO2 + NADH in the cytosol. 4-fluorocyclohexadiene-cis,cis-1,2-diol-1-carboxylate:NAD+oxidoreductase (decarboxylating), encoded by WP_000347664.1.
- 5-Fluorocyclohexadiene-cis,cis-1,2-diol-1-carboxylate + NAD+ <-> 4-Fluorocatechol + CO2 + NADH in the cytosol. 5-Fluorocyclohexadiene-cis,cis-1,2-diol-1-carboxylate:NAD+oxidoreductase (decarboxylating), encoded by WP_000347664.1.